L-alanine biosynthesis II in an organism or community that the file does not name
Subsystem of alpha_day_rs (Subasree514/Flux_Simulations), a genome-scale metabolic model of an organism or community that the file does not name. It holds 3 reactions.

1. ALANINE-AMINOTRANSFERASE-RXN:Alanine aminotransferase, EC 2.6.1.2
   2-KETOGLUTARATE + L-ALPHA-ALANINE <=> L-Glutamate + Pyruvate  (cytoplasm)

2. ALANINE-AMINOTRANSFERASE-RXN:Alanine aminotransferase, EC 2.6.1.2
   2-KETOGLUTARATE + L-ALPHA-ALANINE <=> L-Glutamate + Pyruvate  (mitochondrion)

3. ALANINE-AMINOTRANSFERASE-RXN:Alanine aminotransferase, EC 2.6.1.2
   2-KETOGLUTARATE + L-ALPHA-ALANINE <=> L-Glutamate + Pyruvate  (peroxisome)